174.80 (emmamglass/PATHGENN): Metabolism of xenobiotics by cytochrome P450
Organism: Leptospira borgpetersenii
20 reactions and 10 genes.
The model file names no subsystems; reactions are grouped by the subsystem or pathway that their identifiers have in BiGG, VMH, KEGG or MetaCyc, so a group may be only a fragment of its pathway.
Gene identifiers with a prefix, such as lbl:LBL_1855, appear to be sequence matches in KEGG and can belong to other species.

reaction | equation | compartment | EC | gene rule | PMID
glutathione-S-transferase | 2,3-Epoxyaflatoxin B1 + GSH <-> Aflatoxin B1exo-8,9-epoxide-GSH | cytosol | 2.5.1.18 | lbl:LBL_1855 or sjp:SJA_C1-19860 or ccup:BKK81_23820 or pmt:PMT_1961 or rso:RSc0992 or lwl:FHG68_15420 | -
1,1-Dichloroethylene-Epoxide:Glutathione S-(Chloroepoxyethyl)Transferase [2-(S-Glutathionyl)Acetyl-Chloride-Forming] | 2,2-Dichlorooxirane + GSH <-> 2-(S-Glutathionyl)acetyl chloride + H+ + Cl- | cytosol | 2.5.1.18 | lbl:LBL_1855 or sjp:SJA_C1-19860 or ccup:BKK81_23820 or pmt:PMT_1961 or rso:RSc0992 or lwl:FHG68_15420 | -
Trichloroethene:Glutathione S-(1,2-Dichlorovinyl)Transferase | TCE + GSH <-> DCVG + H+ + Cl- | cytosol | 2.5.1.18 | lbl:LBL_1855 or sjp:SJA_C1-19860 or ccup:BKK81_23820 or pmt:PMT_1961 or rso:RSc0992 or lwl:FHG68_15420 | -
2-(S-Glutathionyl)Acetyl-Chloride:Glutathione 2-(S-Glutathionyl)Acetyltransferase | GSH + 2-(S-Glutathionyl)acetyl chloride <-> 2-(S-Glutathionyl)acetyl glutathione + H+ + Cl- | cytosol | 2.5.1.18 | lbl:LBL_1855 or sjp:SJA_C1-19860 or ccup:BKK81_23820 or pmt:PMT_1961 or rso:RSc0992 or lwl:FHG68_15420 | -
Chloroacetyl-Chloride:Glutathione S-Chloroacetyltransferase | Chloroacetyl chloride + GSH <-> S-(2-Chloroacetyl)glutathione + H+ + Cl- | cytosol | 2.5.1.18 | lbl:LBL_1855 or sjp:SJA_C1-19860 or ccup:BKK81_23820 or pmt:PMT_1961 or rso:RSc0992 or lwl:FHG68_15420 | -
1-Nitro-5-Hydroxy-6-Glutathionyl-5,6-Dihydronaphthalene Glutathione-Lyase (Epoxide-Forming) | 1-Nitronaphthalene-5,6-oxide + GSH <-> 1-Nitro-5-hydroxy-6-glutathionyl-5,6-dihydronaphthalene | cytosol | 2.5.1.18 | lbl:LBL_1855 or sjp:SJA_C1-19860 or ccup:BKK81_23820 or pmt:PMT_1961 or rso:RSc0992 or lwl:FHG68_15420 | -
1-Nitro-7-Hydroxy-8-Glutathionyl-7,8-Dihydronaphthalene Glutathione-Lyase (Epoxide-Forming) | 1-Nitronaphthalene-7,8-oxide + GSH <-> 1-Nitro-7-hydroxy-8-glutathionyl-7,8-dihydronaphthalene | cytosol | 2.5.1.18 | lbl:LBL_1855 or sjp:SJA_C1-19860 or ccup:BKK81_23820 or pmt:PMT_1961 or rso:RSc0992 or lwl:FHG68_15420 | -
2,3-Dihydro-2-S-Glutathionyl-3-Hydroxy Bromobenzene Glutathione-Lyase (Epoxide-Forming) | Bromobenzene-2,3-oxide + GSH <-> 2,3-Dihydro-2-S-glutathionyl-3-hydroxy bromobenzene | cytosol | 2.5.1.18 | lbl:LBL_1855 or sjp:SJA_C1-19860 or ccup:BKK81_23820 or pmt:PMT_1961 or rso:RSc0992 or lwl:FHG68_15420 | -
7,8-dihydro-7-hydroxy-8-S-glutathionyl-benzo[a]pyrene hydrolase | Benzo[a]pyrene-cis-7,8-dihydrodiol + GSH <-> 7,8-Dihydro-7-hydroxy-8-S-glutathionyl-benzo[a]pyrene + H2O | cytosol | 2.5.1.18 | lbl:LBL_1855 or sjp:SJA_C1-19860 or ccup:BKK81_23820 or pmt:PMT_1961 or rso:RSc0992 or lwl:FHG68_15420 | -
(1S)-Hydroxy-(2S)-Glutathionyl-1,2-Dihydronaphthalene Glutathione-Lyase (Epoxide-Forming) | (1S,2R)-Naphthalene epoxide + GSH <-> (1S)-Hydroxy-(2S)-glutathionyl-1,2-dihydronaphthalene | cytosol | 2.5.1.18 | lbl:LBL_1855 or sjp:SJA_C1-19860 or ccup:BKK81_23820 or pmt:PMT_1961 or rso:RSc0992 or lwl:FHG68_15420 | -
S-(2,2-Dichloro-1-Hydroxy)Ethyl-Glutathione 2,2-Dichloroacetaldehyde-Lyase (Glutathione-Forming) | 2,2-Dichloroacetaldehyde + GSH <-> S-(2,2-Dichloro-1-hydroxy)ethyl glutathione | cytosol | 2.5.1.18 | lbl:LBL_1855 or sjp:SJA_C1-19860 or ccup:BKK81_23820 or pmt:PMT_1961 or rso:RSc0992 or lwl:FHG68_15420 | -
4,5-Dihydro-4-Hydroxy-5-S-Glutathionyl-Benzo[A]Pyrene Glutathione-Lyase (Epoxide-Forming) | Benzo[a]pyrene-4,5-oxide + GSH <-> 4,5-Dihydro-4-hydroxy-5-S-glutathionyl-benzo[a]pyrene | cytosol | 2.5.1.18 | lbl:LBL_1855 or sjp:SJA_C1-19860 or ccup:BKK81_23820 or pmt:PMT_1961 or rso:RSc0992 or lwl:FHG68_15420 | -
2-Bromoacetaldehyde:Glutathione S-(Formylmethyl)Transferase | 2-Bromoacetaldehyde + GSH <-> HBr + S-(Formylmethyl)glutathione + H+ | cytosol | 2.5.1.18 | lbl:LBL_1855 or sjp:SJA_C1-19860 or ccup:BKK81_23820 or pmt:PMT_1961 or rso:RSc0992 or lwl:FHG68_15420 | -
1,2-Dibromoethane:Glutathione Ethylenetransferase | 1,2-Dibromoethane + GSH <-> Glutathione episulfonium ion + H+ + 2 HBr | cytosol | 2.5.1.18 | lbl:LBL_1855 or sjp:SJA_C1-19860 or ccup:BKK81_23820 or pmt:PMT_1961 or rso:RSc0992 or lwl:FHG68_15420 | -
(1R)-Glutathionyl-(2R)-Hydroxy-1,2-Dihydronaphthalene Glutathione-Lyase (Epoxide-Forming) | GSH + (1S,2R)-Naphthalene epoxide <-> (1R)-Glutathionyl-(2R)-hydroxy-1,2-dihydronaphthalene | cytosol | 2.5.1.18 | lbl:LBL_1855 or sjp:SJA_C1-19860 or ccup:BKK81_23820 or pmt:PMT_1961 or rso:RSc0992 or lwl:FHG68_15420 | -
3,4-Dihydro-3-Hydroxy-4-S-Glutathionyl Bromobenzene Glutathione-Lyase (Epoxide-Forming) | Bromobenzene-3,4-oxide + GSH <-> 3,4-Dihydro-3-hydroxy-4-S-glutathionyl bromobenzene | cytosol | 2.5.1.18 | lbl:LBL_1855 or sjp:SJA_C1-19860 or ccup:BKK81_23820 or pmt:PMT_1961 or rso:RSc0992 or lwl:FHG68_15420 | -
1-Nitro-5-Glutathionyl-6-Hydroxy-5,6-Dihydronaphthalene Glutathione-Lyase (Epoxide-Forming) | GSH + 1-Nitronaphthalene-5,6-oxide <-> 1-Nitro-5-glutathionyl-6-hydroxy-5,6-dihydronaphthalene | cytosol | 2.5.1.18 | lbl:LBL_1855 or sjp:SJA_C1-19860 or ccup:BKK81_23820 or pmt:PMT_1961 or rso:RSc0992 or lwl:FHG68_15420 | -
(1R)-Hydroxy-(2R)-Glutathionyl-1,2-Dihydronaphthalene Glutathione-Lyase (Epoxide-Forming) | (1R,2S)-Naphthalene epoxide + GSH <-> (1R)-Hydroxy-(2R)-glutathionyl-1,2-dihydronaphthalene | cytosol | 2.5.1.18 | lbl:LBL_1855 or sjp:SJA_C1-19860 or ccup:BKK81_23820 or pmt:PMT_1961 or rso:RSc0992 or lwl:FHG68_15420 | -
1-Nitro-7-Glutathionyl-8-Hydroxy-7,8-Dihydronaphthalene Glutathione-Lyase (Epoxide-Forming) | GSH + 1-Nitronaphthalene-7,8-oxide <-> 1-Nitro-7-glutathionyl-8-hydroxy-7,8-dihydronaphthalene | cytosol | 2.5.1.18 | lbl:LBL_1855 or sjp:SJA_C1-19860 or ccup:BKK81_23820 or pmt:PMT_1961 or rso:RSc0992 or lwl:FHG68_15420 | -
Trichloroethanol:NAD+ oxidoreductase | Chloral hydrate + NADH + H+ <-> Trichloroethanol + H2O + NAD | cytosol | 1.1.1.1 | tpe:Tpen_1516 or bxe:Bxe_C1266 or lbj:LBJ_2359 or lil:LA_0325 | -